Cardiolipin Biosynthesis CL(12:0/a-13:0/16:0/19:0) (SMP0191710)

Organism: Homo sapiens
Category: Metabolite Pathway / Metabolic

Reactions among these elements:
1. Dihydroxyacetone phosphate + NADH => Glycerol 3-phosphate + NAD; catalyst: Glycerol-3-phosphate dehydrogenase [NAD(+)], cytoplasmic (GPD1)
2. Lauroyl-CoA + Glycerol 3-phosphate => Coenzyme A + LysoPA(12:0/0:0); catalyst: Glycerol-3-phosphate acyltransferase (GPAM), glycerol-3-phosphate acyltransferase

Proteins:
Glycerol-3-phosphate dehydrogenase [NAD(+)], cytoplasmic (GPD1, P21695); 1-Acyl-sn-glycerol-3-phosphate acyltransferase epsilon (AGPAT5, Q9NUQ2); Phosphatidate cytidylyltransferase 2 (CDS2, O95674); CDP-diacylglycerol--glycerol-3-phosphate 3-phosphatidyltransferase, mitochondrial (PGS1, Q32NB8); Phosphatidylglycerophosphatase and protein-tyrosine phosphatase 1 (PTPMT1, Q8WUK0); Cardiolipin synthase (CRLS1, Q9UJA2); Glycerol-3-phosphate acyltransferase

Genes in the diagram:
GPAM

Metabolites:
Anteisotridecanoyl-CoA; Coenzyme A; Cytidine monophosphate; Cytidine triphosphate; Dihydroxyacetone phosphate; Glycerol 3-phosphate; Hydrogen Ion; Lauroyl-CoA; LysoPA(12:0/0:0); NAD; NADH; PG(16:0/16:0); Phosphate; Pyrophosphate; Water

Description:
Cardiolipin (CL) is an important component of the inner mitochondrial membrane where it constitutes about 20% of the total lipid composition. It is essential for the optimal function of numerous enzymes that are involved in mitochondrial energy metabolism (Wikipedia). Cardiolipin biosynthesis occurs mainly in the mitochondria, but there also exists an alternative synthesis route for CDP-diacylglycerol that takes place in the endoplasmic reticulum. This second route may supplement this pathway. All membrane-localized enzymes are coloured dark green in the image. First, dihydroxyacetone phosphate (or glycerone phosphate) from glycolysis is used by the cytosolic enzyme glycerol-3-phosphate dehydrogenase [NAD(+)] to synthesize sn-glycerol 3-phosphate. Second, the mitochondrial outer membrane enzyme glycerol-3-phosphate acyltransferase esterifies an acyl-group to the sn-1 position of sn-glycerol 3-phosphate to form 1-acyl-sn-glycerol 3-phosphate (lysophosphatidic acid or LPA). Third, the enzyme 1-acyl-sn-glycerol-3-phosphate acyltransferase converts LPA into phosphatidic acid (PA or 1,2-diacyl-sn-glycerol 3-phosphate) by esterifying an acyl-group to the sn-2 position of the glycerol backbone. PA is then transferred to the inner mitochondrial membrane to continue cardiolipin synthesis. Fourth, magnesium-dependent phosphatidate cytidylyltransferase catalyzes the conversion of PA into CDP-diacylglycerol. Fifth, CDP-diacylglycerol--glycerol-3-phosphate 3-phosphatidyltransferase synthesizes phosphatidylglycerophosphate (PGP). Sixth, phosphatidylglycerophosphatase and protein-tyrosine phosphatase dephosphorylates PGP to form phosphatidylglycerol (PG). Last, cardiolipin synthase catalyzes the synthesis of cardiolipin by transferring a phosphatidyl group from a second CDP-diacylglycerol to PG. It requires a divalent metal cation cofactor.

References:
PMID 16678169, PMID 21173190, PMID 22409430, PMID 18238778, PMID 24549054, PMID 7772607, PMID 14702039, PMID 17974005